Pathway: Integrated stress response (ISR) signaling pathway - Methylomonas sp. UP202
KEGG pathway meup04156
Organism: Methylomonas sp. UP202 (Prokaryotes > Bacteria > other Gammaproteobacteria > Methylomonas)
The steps and any description are KEGG's general ones. This genome's genes are matched to them by orthology.
Only part of this genome's gene assignments is listed here.
Class: Cellular Processes > Cell growth and death

[Genes]
* dnaK (QC632_04865): (GenBank) molecular chaperone DnaK [K04043]
* QC632_14230: Hsp70 family protein [K04043]
* groL (QC632_02610): (GenBank) chaperonin GroEL [K04077; EC 5.6.1.7]
* QC632_23850: molecular chaperone GroEL [K04077; EC 5.6.1.7]
* htpG (QC632_08495): (GenBank) molecular chaperone HtpG [K04079]
